One subsystem of agita_genomic (mishakula-group/Dechloromonas_agitata_GSM), a genome-scale metabolic model of an organism or community that the file does not name: 6 reactions and 5 genes.

1. Dodecanoyl-[acyl-carrier-protein] hydrolase, EC 3.1.2.21
   H2O-c0 + Dodecanoyl-ACP -> H+-c0 + ACP-c0 + ddca  (cytosol)
   Genes: NZ_KI912532_1_143149_141098 or NZ_KI912532_1_2024829_2026937 or NZ_KI912532_1_224895_222478 or NZ_KI912532_1_2482969_2480840 or NZ_KI912532_1_2550256_2552613
   KEGG R04014; MetaNetX MNXR108591

2. fatty-acyl-ACP hydrolase, EC 3.1.2.14
   H2O-c0 + Decanoyl-ACP -> H+-c0 + ACP-c0 + Decanoate  (cytosol)
   KEGG R08158; MetaNetX MNXR111735

3. fatty-acyl-ACP hydrolase, EC 3.1.2.14
   H2O-c0 + Myristoyl-ACP -> H+-c0 + ACP-c0 + Myristic acid  (cytosol)
   KEGG R08159; MetaNetX MNXR111736

4. fatty-acyl-ACP hydrolase, EC 3.1.2.14
   H2O-c0 + Octanoyl-ACP -> H+-c0 + ACP-c0 + octanoate-c0  (cytosol)
   KEGG R08157; MetaNetX MNXR111734

5. fatty-acyl-ACP hydrolase, EC 3.1.2.14
   H2O-c0 + Octadecanoyl-ACP -> H+-c0 + ACP-c0 + ocdca-c0  (cytosol)

6. RXN-9548, EC 3.1.2.14
   H2O-c0 + Stearoyl-[acyl-carrier protein] -> H+-c0 + ACP-c0 + ocdca-c0  (cytosol)

Subsystem: acyl-[acyl-carrier protein] thioesterase pathway